One subsystem of model_cameo (sulheim/iKS1317), a genome-scale metabolic model of Streptomyces coelicolor A3(2): 3 reactions and 1 gene.
The model file names no subsystems; reactions are grouped by the subsystem or pathway that their identifiers have in BiGG, VMH, KEGG or MetaCyc, so a group may be only a fragment of its pathway.

reaction | equation | compartment | EC | gene rule | PMID
GTP cyclohydrolase I | H2O + GTP → Formamidopyrimidine nucleoside triphosphate | cytoplasm | 3.5.4.16 | SCO3403 | -
GTP cyclohydrolase I | 2,5-Diaminopyrimidine nucleoside triphosphate → 2,5-Diamino-6-(5'-triphosphoryl-3',4'-trihydroxy-2'-oxopentyl)- amino-4-oxopyrimidine | cytoplasm | 3.5.4.16 | SCO3403 | -
GTP cyclohydrolase I | 2,5-Diamino-6-(5'-triphosphoryl-3',4'-trihydroxy-2'-oxopentyl)- amino-4-oxopyrimidine → H2O + H+ + 2-Amino-4-hydroxy-6-(erythro-1,2,3-trihydroxypropyl)dihydropteridine triphosphate | cytoplasm | 3.5.4.16 | SCO3403 | -

Subsystem: TETRAHYDROBIOPTERIN METABOLISM